Cardiolipin Biosynthesis CL(8:0/i-17:0/i-17:0/i-21:0) (SMP0571671)

Organism: Bos taurus
Category: Metabolite Pathway / Metabolic
Propagated by homology from SMP0451255

Summary:
Cardiolipin (CL) is an important component of the inner mitochondrial membrane where it constitutes about 20% of the total lipid composition. It is essential for the optimal function of numerous enzymes that are involved in mitochondrial energy metabolism (Wikipedia). Cardiolipin biosynthesis occurs mainly in the mitochondria, but there also exists an alternative synthesis route for CDP-diacylglycerol that takes place in the endoplasmic reticulum. This second route may supplement this pathway. All membrane-localized enzymes are coloured dark green in the image. First, dihydroxyacetone phosphate (or glycerone phosphate) from glycolysis is used by the cytosolic enzyme glycerol-3-phosphate dehydrogenase [NAD(+)] to synthesize sn-glycerol 3-phosphate. Second, the mitochondrial outer membrane enzyme glycerol-3-phosphate acyltransferase esterifies an acyl-group to the sn-1 position of sn-glycerol 3-phosphate to form 1-acyl-sn-glycerol 3-phosphate (lysophosphatidic acid or LPA). Third, the enzyme 1-acyl-sn-glycerol-3-phosphate acyltransferase converts LPA into phosphatidic acid (PA or 1,2-diacyl-sn-glycerol 3-phosphate) by esterifying an acyl-group to the sn-2 position of the glycerol backbone. PA is then transferred to the inner mitochondrial membrane to continue cardiolipin synthesis. Fourth, magnesium-dependent phosphatidate cytidylyltransferase catalyzes the conversion of PA into CDP-diacylglycerol. Fifth, CDP-diacylglycerol--glycerol-3-phosphate 3-phosphatidyltransferase synthesizes phosphatidylglycerophosphate (PGP). Sixth, phosphatidylglycerophosphatase and protein-tyrosine phosphatase dephosphorylates PGP to form phosphatidylglycerol (PG). Last, cardiolipin synthase catalyzes the synthesis of cardiolipin by transferring a phosphatidyl group from a second CDP-diacylglycerol to PG. It requires a divalent metal cation cofactor.

Reactions among these elements:
1. Dihydroxyacetone phosphate + NADH => Glycerol 3-phosphate + NAD; catalyst: Glycerol-3-phosphate dehydrogenase [NAD(+)], cytoplasmic (GPD1)
2. Octanoyl-CoA + Glycerol 3-phosphate => Coenzyme A + LysoPA(8:0/0:0); catalyst: Glycerol-3-phosphate acyltransferase (GNPAT)
3. LysoPA(8:0/0:0) + Isoheptadecanoyl-CoA => Coenzyme A + PA(8:0/i-17:0); catalyst: 1-Acyl-sn-glycerol-3-phosphate acyltransferase epsilon

Proteins:
Glycerol-3-phosphate dehydrogenase [NAD(+)], cytoplasmic (GPD1, Q5EA88); Glycerol-3-phosphate dehydrogenase [NAD(+)], cytoplasmic (GPD1, Q2HJE6); Phosphatidate cytidylyltransferase 2 (CDS2, A0JNC1); CDP-diacylglycerol--glycerol-3-phosphate 3-phosphatidyltransferase, mitochondrial (PGS1, Q2KJ28); Glycerol-3-phosphate acyltransferase; 1-Acyl-sn-glycerol-3-phosphate acyltransferase epsilon; Phosphatidylglycerophosphatase and protein-tyrosine phosphatase 1; Cardiolipin synthase

Genes in the diagram:
GPAM, AGPAT4, PTPMT1, CRLS1

Metabolites:
CDP-DG(i-17:0/i-21:0); Coenzyme A; Cytidine monophosphate; Cytidine triphosphate; Dihydroxyacetone phosphate; Glycerol 3-phosphate; Hydrogen Ion; Isoheptadecanoyl-CoA; LysoPA(8:0/0:0); NAD; NADH; Octanoyl-CoA; PA(8:0/i-17:0); PG(16:0/16:0); Phosphate; Pyrophosphate; Water

References:
PMID 16305752, PMID 16276094, PMID 19393038